One subsystem of The Consensus Genome-Scale Metabolic Model of Yeast (hongzhonglu/digital_cell_course), a genome-scale metabolic model of Saccharomyces cerevisiae S288C: 9 reactions and 21 genes.

1. 1,3-beta-glucan synthase, EC 2.4.1.34
   UDP-D-glucose [cytoplasm] -> (1->3)-beta-D-glucan [cell envelope] + H+ [cytoplasm] + UDP [cytoplasm]
   Genes: (RHO1 and FKS1) or (RHO1 and GSC2) or (RHO1 and FKS3)
   Evidence: PMID 7649185
   Note: MetaNetX ID curated (PR #220)

2. 1,6-beta-glucan synthase
   UDP-D-glucose [cytoplasm] -> (1->6)-beta-D-glucan [cell envelope] + H+ [cytoplasm] + UDP [cytoplasm]
   Genes: SKN1 or KRE6
   Evidence: PMID 8321211

3. alpha,alpha-trehalose-phosphate synthase (UDP-forming), EC 2.4.1.15, 3.1.3.12
   D-glucose 6-phosphate + UDP-D-glucose -> alpha,alpha-trehalose 6-phosphate + H+ + UDP  (cytoplasm)
   Genes: (TPS1 and TPS2 and TSL1) or (TPS1 and TPS2 and TPS3)
   Evidence: PMID 21623372
   Note: MetaNetX ID curated (PR #220)

4. trehalose-phosphatase, EC 2.4.1.15, 3.1.3.12
   alpha,alpha-trehalose 6-phosphate + H2O -> phosphate + trehalose  (cytoplasm)
   Genes: (TPS1 and TPS2 and TSL1) or (TPS1 and TPS2 and TPS3)
   Evidence: PMID 21623372

5. alpha,alpha-trehalase, EC 3.2.1.28
   H2O + trehalose -> 2 D-glucose  (cytoplasm)
   Genes: NTH1
   Evidence: PMID 8764988

6. exo-1,3-beta-glucan glucohydrase, EC 3.2.1.58, 3.2.1.6
   (1->3)-beta-D-glucan + H2O -> D-glucose  (extracellular)
   Genes: EXG2 or BGL2 or EXG1 or DSE4 or SPR1
   Evidence: PMID 8458852

7. glucan 1,4-alpha-glucosidase, vacuole, EC 3.2.1.3
   glycogen + H2O -> D-glucose  (vacuole)
   Genes: SGA1
   Evidence: PMID 11486014

8. glycogen (starch) synthase, EC 2.4.1.11, 2.4.1.186
   UDP-D-glucose -> glycogen + H+ + UDP  (cytoplasm)
   Genes: (GSY1 and GLG2) or (GSY1 and GLG1) or (GLG2 and GSY2) or (GLG1 and GSY2)
   Evidence: PMID 8900126
   Note: MetaNetX ID curated (PR #220) | model.S(610,399) curated (PR #222)

9. alpha-glucosidase, EC 3.2.1.20
   H2O + 6-O-alpha-D-glucopyranosyl-D-fructofuranose -> D-fructose + D-glucose  (cytoplasm)
   Note: added after the Biolog update (PR #149); sabiork:11700;6-O-alpha-D-glucopyranosyl-D-fructofuranose_C Source

Genes: RHO1, FKS1, GSC2, FKS3, SKN1, KRE6, NTH1, TPS1, TPS2, TSL1, TPS3, EXG2, BGL2, EXG1, DSE4, SPR1, SGA1, GSY1, GLG2, GLG1, GSY2

Subsystem: Starch and sucrose metabolism